Pantothenate and CoA biosynthesis in Vibrio vulnificus (strain MO6-24/O)
Subsystem of Path2Models BMID000000141023, a genome-scale metabolic model of Vibrio vulnificus (strain MO6-24/O). It holds 20 reactions and 35 genes.
The model assigns no subsystems; reactions are grouped by the KEGG pathway of their KEGG reaction, so a group may be only a fragment of its pathway. Arrows are two-way because the pipeline did not curate directions.

reaction | equation | compartment | EC | gene rule | PMID
MNXR392_i: pyruvate:pyruvate acetaldehydetransferase (decarboxylating) | H(+) + 2 pyruvate <-> CO(2) + 2-acetyllactate | intracellular | 2.2.1.6, 4.1.3.18 | VVMO6_00022 or VVMO6_00023 or VVMO6_02642 or VVMO6_02643 or MetaCyc_GJJH_22_MONOMER or MetaCyc_GJJH_23_MONOMER or MetaCyc_GJJH_2755_MONOMER or MetaCyc_GJJH_2756_MONOMER | -
MNXR3145_i: 2,3-Dihydroxy-3-methylbutanoate:NADP+ oxidoreductase (isomerizing) | H(+) + 2-acetyllactate + NADPH <-> NADP(+) + 2,3-dihydroxy-3-methylbutanoate | intracellular | 1.1.1.86 | VVMO6_00054 or MetaCyc_GJJH_60_MONOMER | -
MNXR1535_i: 2,3-Dihydroxy-3-methylbutanoate hydro-lyase | 2,3-dihydroxy-3-methylbutanoate <-> H2O + 3-methyl-2-oxobutanoate | intracellular | 4.2.1.9 | VVMO6_00020 or MetaCyc_GJJH_20_MONOMER | -
MNXR32586_i: L-Valine:2-oxoglutarate aminotransferase | 3-methyl-2-oxobutanoate + L-glutamate <-> L-valine zwitterion + 2-oxoglutarate | intracellular | 2.6.1.42, 2.6.1.6 | VVMO6_00021 or VVMO6_02113 or VVMO6_02964 or MetaCyc_GJJH_21_MONOMER | -
MNXR3626_i: 5,10-Methylenetetrahydrofolate:3-methyl-2-oxobutanoate hydroxymethyltransferase | (6R)-5,10-methylenetetrahydrofolate + H2O + 3-methyl-2-oxobutanoate <-> (6S)-5,6,7,8-tetrahydrofolate + 2-dehydropantoate | intracellular | 2.1.2.11 | VVMO6_00542 or MetaCyc_GJJH_612_MONOMER | -
MNXR1788_i: (R)-Pantoate:NADP+ 2-oxidoreductase | H(+) + NADPH + 2-dehydropantoate <-> NADP(+) + (R)-pantoate | intracellular | 1.1.1.169 | VVMO6_00698 or MetaCyc_GJJH_770_MONOMER | -
MNXR4088_i: (R)-Pantoate:beta-alanine ligase (AMP-forming) | H(+) + diphosphate(3-) + AMP + (R)-pantothenate <-> beta-alanine zwitterion + ATP + (R)-pantoate | intracellular | 6.3.2.1 | VVMO6_00541 or MetaCyc_GJJH_611_MONOMER | -
MNXR855_i: L-aspartate 1-carboxy-lyase (beta-alanine-forming) | H(+) + L-aspartate(1-) <-> CO(2) + beta-alanine zwitterion | intracellular | 4.1.1.11, 4.1.1.15 | VVMO6_01774 | -
MNXR6078_i: Pantothenate amidohydrolase | H2O + (R)-pantothenate <-> beta-alanine zwitterion + (R)-pantoate | intracellular | 3.5.1.22 | VVMO6_00541 | -
MNXR4382_i: N-[(R)-4'-Phosphopantothenoyl]-L-cysteine carboxy-lyase | H(+) + N-[(R)-4-phosphonatopantothenoyl]-L-cysteinate <-> CO(2) + D-pantetheine 4'-phosphate | intracellular | 4.1.1.36 | VVMO6_02823 or MetaCyc_GJJH_2936_MONOMER | -
MNXR35616_i: [Acyl-carrier-protein] 4'-pantetheine-phosphohydrolase | H2O + holo-[acyl-carrier protein] <-> apo-[acyl-carrier protein] + D-pantetheine 4'-phosphate | intracellular | 3.1.4.14 | VVMO6_03723 or MetaCyc_GJJH_3857_MONOMER | -
MNXR35618_i: CoA:apo-[acyl-carrier-protein] pantetheinephosphotransferase | CoA + apo-[acyl-carrier protein] <-> adenosine 3',5'-bisphosphate + holo-[acyl-carrier protein] | intracellular | 2.7.8.-, 2.7.8.7 | VVMO6_00478 or MetaCyc_GJJH_540_MONOMER | -
MNXR5843_i: ATP:pantothenate 4'-phosphotransferase | H(+) + D-pantetheine 4'-phosphate + ADP <-> pantetheine + ATP | intracellular | 2.7.1.33, 2.7.1.34 | VVMO6_00156 | -
MNXR4514_i: ATP:pantetheine-4'-phosphate adenylyltransferase | H(+) + ATP + D-pantetheine 4'-phosphate <-> diphosphate(3-) + 3'-dephospho-CoA(2-) | intracellular | 2.7.7.3 | VVMO6_02815 or MetaCyc_GJJH_2928_MONOMER | -
MNXR1772_i: ATP:dephospho-CoA 3'-phosphotransferase | H(+) + CoA + ADP <-> ATP + 3'-dephospho-CoA(2-) | intracellular | 2.7.1.24 | VVMO6_00523 or MetaCyc_GJJH_593_MONOMER | -
MNXR1773_i: Dephospho-CoA nucleotidohydrolase | H2O + 3'-dephospho-CoA(2-) <-> 2 H(+) + AMP + D-pantetheine 4'-phosphate | intracellular | 3.6.1.9 | VVMO6_02815 | -
MNXR4401_i: (R)-4'-Phosphopantothenate:L-cysteine ligase | H(+) + diphosphate(3-) + AMP + N-[(R)-4-phosphonatopantothenoyl]-L-cysteinate <-> ATP + (R)-4'-phosphopantothenate + L-cysteine zwitterion | intracellular | 6.3.2.5 | VVMO6_02823 | -
MNXR4400_i: (R)-4'-Phosphopantothenate:L-cysteine ligase | (R)-4'-phosphopantothenate + L-cysteine zwitterion + CTP(3-) <-> H(+) + diphosphate(3-) + CMP + N-[(R)-4-phosphonatopantothenoyl]-L-cysteinate | intracellular | 6.3.2.5 | VVMO6_02823 or MetaCyc_GJJH_2936_MONOMER | -
MNXR15661_i: ATP:pantothenate 4'-phosphotransferase | H(+) + N-[(R)-4-phosphonatopantothenoyl]-L-cysteinate + ADP <-> ATP + N-[(R)-pantothenoyl]-L-cysteinate | intracellular | 2.7.1.33 | VVMO6_00156 | -
MNXR4362_i: ATP:pantothenate 4'-phosphotransferase | H(+) + (R)-4'-phosphopantothenate + ADP <-> ATP + (R)-pantothenate | intracellular | 2.7.1.33 | VVMO6_00156 or MetaCyc_GJJH_173_MONOMER | -